Path2Models BMID000000142832: Pentose and glucuronate interconversions
Organism: Cyanobacterium aponinum (strain PCC 10605)
2 reactions and 2 genes.
The model assigns no subsystems; reactions are grouped by the KEGG pathway of their KEGG reaction, so a group may be only a fragment of its pathway. Arrows are two-way because the pipeline did not curate directions.

1. D-Ribulose-5-phosphate 3-epimerase, EC 5.1.3.1
   D-xylulose 5-phosphate(2-) <=> D-ribulose 5-phosphate(2-)  (intracellular)
   Genes: Cyan10605_2344
   KEGG R01529

2. UDP-glucose:NAD+ 6-oxidoreductase, EC 1.1.1.22
   H2O + UDP-D-glucose(2-) + 2 NAD(+) <=> 3 H(+) + 2 NADH(2-) + UDP-alpha-D-glucuronate(3-)  (intracellular)
   Genes: Cyan10605_0546
   KEGG R00286